A KEGG organism pathway
Organism: Plasmodium brasilianum (Eukaryotes > Protists > Alveolates > Apicomplexans)
Derived from the reference map by orthology, which does not show that the pathway is active here.

[Reaction sequence 1]
1. alpha-D-Glucose => alpha-D-Glucose 6-phosphate. ATP + alpha-D-Glucose <=> ADP + alpha-D-Glucose 6-phosphate (R01786, EC 2.7.1.1). Catalysed by hexokinase: MKS88_003733 (92371820).
2. alpha-D-Glucose 6-phosphate => D-Glucose 1-phosphate. D-Glucose 1-phosphate <=> alpha-D-Glucose 6-phosphate (R00959, EC 5.4.2.2). Catalysed by phosphoglucomutase: MKS88_002329 (92370417).
3. D-Glucose 1-phosphate => UDP-glucose. UTP + D-Glucose 1-phosphate <=> Diphosphate + UDP-glucose (R00289, EC 2.7.7.64). Catalysed by UDP-sugar pyrophosphorylase: MKS88_003220 (92371307).

[Reaction sequence 2]
1. D-Mannose => D-Mannose 6-phosphate. ATP + D-Mannose <=> ADP + D-Mannose 6-phosphate (R01326, EC 2.7.1.1). Catalysed by hexokinase: MKS88_003733.
2. D-Mannose 6-phosphate <=> D-Mannose 1-phosphate (R01818, EC 5.4.2.8). Catalysed by phosphomannomutase: MKS88_000047 (92368137).
3. D-Mannose 1-phosphate => GDP-mannose. GTP + D-Mannose 1-phosphate <=> Diphosphate + GDP-mannose (R00885, EC 2.7.7.13). Catalysed by mannose-1-phosphate guanylyltransferase: MKS88_005009 (92373096).

[Reaction sequence 3]
1. GDP-mannose => GDP-4-dehydro-6-deoxy-D-mannose. GDP-mannose <=> GDP-4-dehydro-6-deoxy-D-mannose + H2O (R00888, EC 4.2.1.47). Catalysed by GDPmannose 4,6-dehydratase: MKS88_005487 (92373574).
2. GDP-4-dehydro-6-deoxy-D-mannose => GDP-L-fucose. GDP-L-fucose + NADP+ <=> GDP-4-dehydro-6-deoxy-D-mannose + NADPH + H+ (R05692, EC 1.1.1.271). Catalysed by GDP-L-fucose synthase: MKS88_002343 (92370431).

[Reaction sequence 4 (genes listed for only part of it)]
1. D-Fructose 6-phosphate => D-Glucosamine 6-phosphate. L-Glutamine + D-Fructose 6-phosphate <=> L-Glutamate + D-Glucosamine 6-phosphate (R00768, EC 2.6.1.16). Catalysed by glutamine---fructose-6-phosphate transaminase (isomerizing): MKS88_003310 (92371397).
2. D-Glucosamine 6-phosphate => N-Acetyl-D-glucosamine 6-phosphate. Reaction R02058. No gene is listed for this step.
3. N-Acetyl-D-glucosamine 6-phosphate <=> N-Acetyl-alpha-D-glucosamine 1-phosphate (R08193, EC 5.4.2.3). Catalysed by phosphoacetylglucosamine mutase: MKS88_002901 (92370989).
4. N-Acetyl-alpha-D-glucosamine 1-phosphate => UDP-N-acetyl-alpha-D-glucosamine. UTP + N-Acetyl-alpha-D-glucosamine 1-phosphate <=> Diphosphate + UDP-N-acetyl-alpha-D-glucosamine (R00416, EC 2.7.7.23). Catalysed by UDP-N-acetylglucosamine/UDP-N-acetylgalactosamine diphosphorylase: MKS88_004152 (92372239).

[Further reactions]
* N-Acetyl-alpha-D-galactosamine 1-phosphate => UDP-N-acetyl-D-galactosamine. UTP + N-Acetyl-alpha-D-galactosamine 1-phosphate <=> Diphosphate + UDP-N-acetyl-D-galactosamine (R10183, EC 2.7.7.83). Catalysed by UDP-N-acetylglucosamine/UDP-N-acetylgalactosamine diphosphorylase: MKS88_004152.
* D-Glucuronate 1-phosphate => UDP-glucuronate. UTP + D-Glucuronate 1-phosphate <=> Diphosphate + UDP-glucuronate (R01381, EC 2.7.7.64). Catalysed by UDP-sugar pyrophosphorylase: MKS88_003220.
* beta-L-Arabinose 1-phosphate => UDP-L-arabinose. UTP + beta-L-Arabinose 1-phosphate <=> Diphosphate + UDP-L-arabinose (R03077, EC 2.7.7.64). Catalysed by UDP-sugar pyrophosphorylase: MKS88_003220.
* alpha-D-Glucose 6-phosphate <=> D-Fructose 6-phosphate (R13199, EC 5.3.1.9). Catalysed by glucose-6-phosphate isomerase: MKS88_004880 (92372967).
* D-Fructose => D-Fructose 6-phosphate. ATP + D-Fructose <=> ADP + D-Fructose 6-phosphate (R00760, EC 2.7.1.1). Catalysed by hexokinase: MKS88_003733.
* D-Glucosamine => D-Glucosamine 6-phosphate. ATP + D-Glucosamine <=> ADP + D-Glucosamine 6-phosphate (R01961, EC 2.7.1.1). Catalysed by hexokinase: MKS88_003733.

The pathway described above: Biosynthesis of nucleotide sugars - Plasmodium brasilianum
KEGG pathway pbrs01250
Class: Pathway map

[Modules complete in this genome]
* UDP-Glc biosynthesis, Glc => UDP-Glc (M00549)
* GDP-L-Fuc biosynthesis, GDP-Man => GDP-L-Fuc (M01016)
* GDP-Man biosynthesis, Man => GDP-Man (M01015)
